Cardiolipin Biosynthesis CL(18:0/20:2(11Z,14Z)/22:6(4Z,7Z,10Z,13Z,16Z,19Z)/18:0) (SMP0651073)

Organism: Rattus norvegicus
Category: Metabolite Pathway / Metabolic
Propagated by homology from SMP0213166

Description:
Cardiolipin (CL) is an important component of the inner mitochondrial membrane where it constitutes about 20% of the total lipid composition. It is essential for the optimal function of numerous enzymes that are involved in mitochondrial energy metabolism (Wikipedia). Cardiolipin biosynthesis occurs mainly in the mitochondria, but there also exists an alternative synthesis route for CDP-diacylglycerol that takes place in the endoplasmic reticulum. This second route may supplement this pathway. All membrane-localized enzymes are coloured dark green in the image. First, dihydroxyacetone phosphate (or glycerone phosphate) from glycolysis is used by the cytosolic enzyme glycerol-3-phosphate dehydrogenase [NAD(+)] to synthesize sn-glycerol 3-phosphate. Second, the mitochondrial outer membrane enzyme glycerol-3-phosphate acyltransferase esterifies an acyl-group to the sn-1 position of sn-glycerol 3-phosphate to form 1-acyl-sn-glycerol 3-phosphate (lysophosphatidic acid or LPA). Third, the enzyme 1-acyl-sn-glycerol-3-phosphate acyltransferase converts LPA into phosphatidic acid (PA or 1,2-diacyl-sn-glycerol 3-phosphate) by esterifying an acyl-group to the sn-2 position of the glycerol backbone. PA is then transferred to the inner mitochondrial membrane to continue cardiolipin synthesis. Fourth, magnesium-dependent phosphatidate cytidylyltransferase catalyzes the conversion of PA into CDP-diacylglycerol. Fifth, CDP-diacylglycerol--glycerol-3-phosphate 3-phosphatidyltransferase synthesizes phosphatidylglycerophosphate (PGP). Sixth, phosphatidylglycerophosphatase and protein-tyrosine phosphatase dephosphorylates PGP to form phosphatidylglycerol (PG). Last, cardiolipin synthase catalyzes the synthesis of cardiolipin by transferring a phosphatidyl group from a second CDP-diacylglycerol to PG. It requires a divalent metal cation cofactor.

References:
PMID 15057822, PMID 22673903, PMID 15489334, PMID 15632090